One subsystem of BC09_Re_95 (blhansen/GEM_method_review), a genome-scale metabolic model of an organism or community that the file does not name: 9 reactions and 25 genes.
The model file names no subsystems; reactions are grouped by the subsystem or pathway that their identifiers have in BiGG, VMH, KEGG or MetaCyc, so a group may be only a fragment of its pathway.

- Dodecanoyl-[acyl-carrier protein] + H2O <-> acyl-carrier protein + dodecanoate + H+ in the cytoplasm. fatty-acyl-ACP hydrolase, encoded by HGNC:25625.
- (R)-carnitine + H+ + malonyl-CoA(5-) <-> O-malonylcarnitine + coenzyme A(4-) in the mitochondrion. Palmitoyl-CoA:L-carnitine O-palmitoyltransferase Fatty acid metabolism EC:2.3.1.21, encoded by HGNC:2330 or HGNC:2342.
- 5 coenzyme A(4-) + 4 FAD + 5 H2O + 5 NAD(1-) + trans-2-octadecenoyl-CoA -> 5 acetyl-CoA(4-) + 4 FADH2(2-) + 5 H+ + 5 NADH(2-) + octanoyl-CoA(4-) in the mitochondrion. Beta oxidation  fatty acid, encoded by HGNC:89 or HGNC:90.
- coenzyme A(4-) + FAD + H2O + NAD(1-) + octanoyl-CoA(4-) -> acetyl-CoA(4-) + FADH2(2-) + H+ + hexanoyl-CoA(4-) + NADH(2-) in the mitochondrion. Beta oxidation of med/long chain fatty acid, encoded by (HGNC:4801 and HGNC:4803 and HGNC:88) or (HGNC:4801 and HGNC:4803 and HGNC:89).
- coenzyme A(4-) + FAD + H2O + hexanoyl-CoA(4-) + NAD(1-) -> acetyl-CoA(4-) + butyryl-CoA(4-) + FADH2(2-) + H+ + NADH(2-) in the mitochondrion. Beta oxidation of med/long chain fatty acid, encoded by (HGNC:4801 and HGNC:4803 and HGNC:88) or (HGNC:4801 and HGNC:4803 and HGNC:89) or (HGNC:4801 and HGNC:4803 and HGNC:90) or (HGNC:4801 and HGNC:4803 and HGNC:91).
- butyryl-CoA(4-) + coenzyme A(4-) + FAD + H2O + NAD(1-) -> 2 acetyl-CoA(4-) + FADH2(2-) + H+ + NADH(2-) in the mitochondrion. Beta oxidation of med/long chain fatty acid, encoded by (HGNC:4801 and HGNC:4803 and HGNC:88) or (HGNC:4801 and HGNC:4803 and HGNC:89) or (HGNC:4801 and HGNC:4803 and HGNC:90).
- O-malonylcarnitine + coenzyme A(4-) -> (R)-carnitine + H+ + malonyl-CoA(5-) in the peroxisome. Palmitoyl-CoA:L-carnitine O-palmitoyltransferase Fatty acid metabolism EC:2.3.1.21, encoded by HGNC:2342 or HGNC:2366.
- H2O + leukotriene C4(2-) <-> L-glutamate(1-) + leukotriene D4 in the cytoplasm. (5-Glutamyl)-peptide:amino-acid 5-glutamyltransferase Arachidonic acid metabolism EC:2.3.2.2 (EC 3.4.19.14), encoded by HGNC:4250 or HGNC:4251 or HGNC:4260 or HGNC:26891 or HGNC:4259 or HGNC:16437 or HGNC:18596 or HGNC:33426.
- ATP(4-) + coenzyme A(4-) + 4 FADH2(2-) + all-cis-octadeca-6,9,12,15-tetraenoic acid -> AMP(2-) + 4 FAD + diphosphate(3-) + stearoyl-CoA(4-) in the cytoplasm. EC:6.2.1.3, encoded by HGNC:10996 or HGNC:16496 or HGNC:16526 or HGNC:24174 or HGNC:3569 or HGNC:3570 or HGNC:3571.

Genes: HGNC:25625, HGNC:89, HGNC:90, HGNC:2330, HGNC:2342, HGNC:2366, HGNC:4250, HGNC:4251, HGNC:4260, HGNC:26891, HGNC:4259, HGNC:16437, HGNC:18596, HGNC:33426, HGNC:10996, HGNC:16496, HGNC:16526, HGNC:24174, HGNC:3569, HGNC:3570, HGNC:3571, HGNC:4801, HGNC:4803, HGNC:88, HGNC:91

Subsystem: Fatty acid oxidation